Inositol phosphate metabolism in Fusobacterium nucleatum subsp polymorphum F0401
Subsystem of AGORA2 Fusobacterium nucleatum subsp polymorphum F0401, a genome-scale metabolic model of Fusobacterium nucleatum subsp polymorphum F0401, version 2.01. It holds 5 reactions and 8 genes.

1. D-2,3-Dikety 4-deoxy-epi-inisitol dehydratase, EC 3.7.1.22
   D-2,3-Diketo 4-deoxy-epi-inositol + H2O → 5-Deoxy glucuronic acid + H+  (cytosol)
   Genes: HMPREF9369_RS06715

2. inositol 2 dehydrogenase, EC 1.1.1.18
   myo-inositol + NAD+ → 2-Inosose + H+ + NADH  (cytosol)
   Genes: HMPREF9369_RS02990

3. Inositol-1, 4, 5-Trisphosphate 3-Kinase
   ATP + 1D-myo-inositol 1,4,5-trisphosphate(6-) → ADP + H+ + 1D-myo-inositol 1,3,4,5-tetrakisphosphate(8-)  (cytosol)
   Genes: HMPREF9369_RS08220 or WP_008700891.1

4. myo-Inositol-hexakisphosphate 6-phosphohydrolase
   H2O + myo-inositol hexakisphosphate(12-) ⇌ myo-inositol 1,3,4,5,6-pentakisphosphate(10-) + phosphate  (cytosol)
   Genes: HMPREF9369_RS11380 or WP_008702787.1 or HMPREF9369_RS07365

5. ATP:1-phosphatidyl-1D-myo-inositol-4-phosphate 5-phosphotransferase
   ATP + 1-phosphatidyl-1D-myo-inositol 4-phosphate(3-) ⇌ ADP + H+ + phosphatidylinositol 4,5-bisphosphate  (cytosol)
   Genes: WP_008691571.1